I49 (AGStecher/OMM12-Resource): glucosinolate biosynthesis from tyrosine
Organism: Limosilactobacillus reuteri
7 reactions and 1 gene.

1. L-Cysteine hydrogen-sulfide-lyase (deaminating; pyruvate-forming), EC 4.4.1.1, 4.2.1.15
   H2O + L-Cysteine => H+ + Pyruvate + NH3 + H2S  (cytosol)
   Genes: QQR15313_1
   KEGG R00782; MetaNetX MNXR96994

2. L-Cystine L-Cysteine-lyase (deaminating), EC 4.4.1.1, 4.2.1.15
   H2O + L-Cystine <=> Pyruvate + NH3 + Thiocysteine  (cytosol)
   Genes: QQR15313_1
   KEGG R02408; MetaNetX MNXR96943

3. Cystathionine L-homocysteine-lyase (deaminating), EC 4.4.1.13, 4.4.1.6, 4.4.1.8
   H2O + Cystathionine => Pyruvate + NH3 + Homocysteine  (cytosol)
   Genes: QQR15313_1

4. Selenocystathionine L-homocysteine-lyase (deaminating), EC 4.4.1.13, 4.4.1.6, 4.4.1.8
   H2O + Selenocystathionine => Pyruvate + NH3 + Selenohomocysteine  (cytosol)
   Genes: QQR15313_1
   KEGG R04941; MetaNetX MNXR104316

5. S-Alkyl-L-cysteine alkylthiol-lyase (deaminating), EC 4.4.1.13, 4.4.1.6, 4.4.1.8
   H2O + H+ + S-Alkyl-L-cysteine => Pyruvate + NH3 + Alkyl thiol  (cytosol)
   Genes: QQR15313_1
   KEGG R02953; MetaNetX MNXR107849

6. RS-CH2-CH(NH3+)COO- thiol-lyase (deaminating), EC 4.4.1.13, 4.4.1.6, 4.4.1.8
   H2O + H+ + S-Aryl-L-cysteine => Pyruvate + NH3 + RSH  (cytosol)
   Genes: QQR15313_1
   KEGG R03528; MetaNetX MNXR108231

7. L-cystathionine L-homocysteine-lyase (deaminating; pyruvate-forming), EC 4.4.1.13, 4.4.1.6, 4.4.1.8
   H2O + (2R)-2-azaniumyl-4-{[(2R)-2-azaniumyl-2-carboxylatoethyl]sulfanyl}butanoate => Pyruvate + NH3 + Homocysteine  (cytosol)
   Genes: QQR15313_1